GCA_002222615.2 (dienerlab/2026_strain_course): L-phenylalanine biosynthesis I
Organism: an organism or community that the file does not name
12 reactions and 3 genes.

- Chorismate -> Prephenate in the cytosol. Chorismate pyruvatemutase (EC 5.4.99.5), encoded by CP022412_2_1243.
- Oxaloacetate + Pretyrosine <-> L-Aspartate + Prephenate in the cytosol. L-arogenate:2-oxoglutarate aminotransferase (EC 2.6.1.1, 2.6.1.57, 2.6.1.27), encoded by CP022412_2_170 or CP022412_2_2498.
- 2-Oxoglutarate + L-Aspartate <-> L-Glutamate + Oxaloacetate in the cytosol. L-Aspartate:2-oxoglutarate aminotransferase (EC 2.6.1.1, 2.6.1.57, 2.6.1.27), encoded by CP022412_2_170 or CP022412_2_2498.
- 2-Oxoglutarate + L-Tryptophan <-> L-Glutamate + Indolepyruvate in the cytosol. L-Tryptophan:2-oxoglutarate aminotransferase (EC 2.6.1.1, 2.6.1.57, 2.6.1.27), encoded by CP022412_2_170 or CP022412_2_2498.
- 2-Oxoglutarate + L-Phenylalanine <-> L-Glutamate + Phenylpyruvate in the cytosol. L-Phenylalanine:2-oxoglutarate aminotransferase (EC 2.6.1.1, 2.6.1.57, 2.6.1.27), encoded by CP022412_2_170 or CP022412_2_2498.
- 2-Oxoglutarate + L-Tyrosine <-> L-Glutamate + p-hydroxyphenylpyruvate in the cytosol. L-Tyrosine:2-oxoglutarate aminotransferase (EC 2.6.1.1, 2.6.1.57, 2.6.1.27), encoded by CP022412_2_170 or CP022412_2_2498.
- 2-Oxoglutarate + L-Cysteine <-> L-Glutamate + Mercaptopyruvate in the cytosol. L-Cysteine:2-oxoglutarate aminotransferase (EC 2.6.1.1, 2.6.1.57, 2.6.1.27), encoded by CP022412_2_170 or CP022412_2_2498.
- 2-Oxoglutarate + L-Cysteate <-> L-Glutamate + 3-Sulfopyruvate in the cytosol. L-Cysteate:2-oxoglutarate aminotransferase (EC 2.6.1.1, 2.6.1.57, 2.6.1.27), encoded by CP022412_2_170 or CP022412_2_2498.
- 2-Oxoglutarate + 3-Sulfinoalanine <-> L-Glutamate + 3-Sulfinopyruvate in the cytosol. 3-Sulfino-L-alanine:2-oxoglutarate aminotransferase (EC 2.6.1.1, 2.6.1.57, 2.6.1.27), encoded by CP022412_2_170 or CP022412_2_2498.
- 2-Oxoglutarate + 5-Hydroxy-L-tryptophan <-> L-Glutamate + 5-Hydroxyindolepyruvate in the cytosol. 5-Hydroxy-L-tryptophan:2-oxoglutarate aminotransferase (EC 2.6.1.1, 2.6.1.57, 2.6.1.27), encoded by CP022412_2_170 or CP022412_2_2498.
- L-Glutamate + 4-methylthio 2-oxobutyrate <-> 2-Oxoglutarate + L-Methionine in the cytosol. 2-keto-4-methylthiobutyrate transamination (EC 2.6.1.1, 2.6.1.57, 2.6.1.27), encoded by CP022412_2_170 or CP022412_2_2498.
- 2-Oxoglutarate + (2S,4R)-2-amino-4-hydroxypentanedioate <-> L-Glutamate + (2R)-2-hydroxy-4-oxopentanedioate in the cytosol. L-erythro-4-Hydroxyglutamate:2-oxoglutarate aminotransferase (EC 2.6.1.1, 2.6.1.57, 2.6.1.27), encoded by CP022412_2_170 or CP022412_2_2498.